Nostoc-punctiforme (paromita98/RECONSTRUCTION-OF-GENOME-SCALE-METABOLIC-MODEL): nicotine degradation I (pyridine pathway)
Organism: Nostoc punctiforme
3 reactions and 4 genes.

1. beta-alanine:2-oxoglutarate aminotransferase (rxn00657_c0), EC 2.6.1.19
   2-Oxoglutarate + beta-Alanine <=> L-Glutamate + 3-Oxopropanoate  (cytosol)
   KEGG R00908; MetaNetX MNXR95862

2. 4-Aminobutanoate:2-oxoglutarate aminotransferase (rxn01204_c0), EC 2.6.1.19
   2-Oxoglutarate + GABA <=> L-Glutamate + 4-Oxobutanoate  (cytosol)
   Genes: NC_010628_1_6144831_6143620
   KEGG R01648; MetaNetX MNXR95186

3. Succinate-semialdehyde:NADP+ oxidoreductase (rxn00509_c0), EC 1.2.1.16
   H2O + NADP + 4-Oxobutanoate => 2 H+ + NADPH + Succinate  (cytosol)
   Genes: NC_010628_1_1438451_1439875 or NC_010628_1_5750450_5749089 or NC_010628_1_6551287_6552795
   KEGG R00714; MetaNetX MNXR104541